Pathway: Porphyrin metabolism - Rhodococcus sp. H-CA8f
KEGG pathway rhoh00860
Organism: Rhodococcus sp. H-CA8f (Prokaryotes > Bacteria > Actinomycetota > Rhodococcus)
Derived from the reference map by orthology, which does not show that the pathway is active here.
Only part of this genome's gene assignments is listed here.
Class: Metabolism > Metabolism of cofactors and vitamins

[Cobalamin biosynthesis, cobyrinate a,c-diamide => cobalamin (module M00122, complete in this genome)]
Step 1: Cob(II)yrinate a,c diamide => Adenosyl cobyrinate a,c diamide. 2 ATP + 2 Cob(II)yrinate a,c diamide + [Reduced NADPH---hemoprotein reductase] <=> 2 Triphosphate + 2 Adenosyl cobyrinate a,c diamide + [Oxidized NADPH---hemoprotein reductase] (R12184, EC 2.5.1.17). Catalysed by cob(I)alamin adenosyltransferase: CPI83_10680; cob(I)alamin adenosyltransferase: cobO (CPI83_16845).
Step 2: Adenosyl cobyrinate a,c diamide => Adenosyl cobyrinate hexaamide. Adenosyl cobyrinate a,c diamide + 4 L-Glutamine + 4 ATP + 4 H2O <=> Adenosyl cobyrinate hexaamide + 4 L-Glutamate + 4 Orthophosphate + 4 ADP (R05225, EC 6.3.5.10). Catalysed by adenosylcobyric acid synthase: CPI83_16930.
Step 3: Adenosyl cobyrinate hexaamide => Adenosyl cobinamide. ATP + Adenosyl cobyrinate hexaamide + (R)-1-Aminopropan-2-ol <=> ADP + Orthophosphate + Adenosyl cobinamide (R07302, EC 6.3.1.10). Catalysed by adenosylcobinamide-phosphate synthase: CPI83_11925.
Step 4: Adenosyl cobinamide => Adenosyl cobinamide phosphate. Adenosyl cobinamide + ATP <=> Adenosyl cobinamide phosphate + ADP (R05221, EC 2.7.1.156). Catalysed by adenosylcobinamide kinase / adenosylcobinamide-phosphate guanylyltransferase: CPI83_03495, CPI83_12230. Alternatively: Adenosyl cobinamide + GTP <=> Adenosyl cobinamide phosphate + GDP (R06558, EC 2.7.1.156). Catalysed by adenosylcobinamide kinase / adenosylcobinamide-phosphate guanylyltransferase: CPI83_03495, CPI83_12230.
- Alternative to steps 3-4: Adenosyl cobyrinate hexaamide => Adenosyl cobinamide phosphate. Adenosyl cobyrinate hexaamide + D-1-Aminopropan-2-ol O-phosphate + ATP <=> Adenosyl cobinamide phosphate + ADP + Orthophosphate (R06529, EC 6.3.1.10). Catalysed by adenosylcobinamide-phosphate synthase: CPI83_11925.
Step 5: Adenosyl cobinamide phosphate => Adenosine-GDP-cobinamide. Adenosyl cobinamide phosphate + GTP <=> Adenosine-GDP-cobinamide + Diphosphate (R05222, EC 2.7.7.62). Catalysed by adenosylcobinamide kinase / adenosylcobinamide-phosphate guanylyltransferase: CPI83_03495, CPI83_12230.
Step 6: New starting compound: Dimethylbenzimidazole => N1-(5-Phospho-alpha-D-ribosyl)-5,6-dimethylbenzimidazole. Nicotinate D-ribonucleotide + Dimethylbenzimidazole <=> Nicotinate + N1-(5-Phospho-alpha-D-ribosyl)-5,6-dimethylbenzimidazole + H+ (R04148, EC 2.4.2.21). Catalysed by nicotinate-nucleotide--dimethylbenzimidazole phosphoribosyltransferase: cobT (CPI83_12225).
Step 7: N1-(5-Phospho-alpha-D-ribosyl)-5,6-dimethylbenzimidazole => alpha-Ribazole. N1-(5-Phospho-alpha-D-ribosyl)-5,6-dimethylbenzimidazole + H2O <=> alpha-Ribazole + Orthophosphate (R04594, EC 3.1.3.73). Catalysed by ribonuclease H / adenosylcobalamin/alpha-ribazole phosphatase: CPI83_11960.
Step 8: Adenosine-GDP-cobinamide + alpha-Ribazole => Cobamide coenzyme. Cobamide coenzyme + GMP <=> Adenosine-GDP-cobinamide + alpha-Ribazole (R05223, EC 2.7.8.26). Catalysed by adenosylcobinamide-GDP ribazoletransferase: CPI83_12220.

[Heme biosynthesis, bacteria, glutamyl-tRNA => coproporphyrin III => heme (module M00926, complete in this genome)]
Step 1: L-Glutamyl-tRNA(Glu) => (S)-4-Amino-5-oxopentanoate. L-Glutamyl-tRNA(Glu) + NADPH + H+ <=> (S)-4-Amino-5-oxopentanoate + tRNA(Glu) + NADP+ (R04109, EC 1.2.1.70). Catalysed by glutamyl-tRNA reductase: CPI83_20975.
Step 2: (S)-4-Amino-5-oxopentanoate => 5-Aminolevulinate. 5-Aminolevulinate <=> (S)-4-Amino-5-oxopentanoate (R02272, EC 5.4.3.8). Catalysed by glutamate-1-semialdehyde 2,1-aminomutase: hemL (CPI83_20860).
Step 3: 5-Aminolevulinate => Porphobilinogen. 2 5-Aminolevulinate <=> Porphobilinogen + 2 H2O (R00036, EC 4.2.1.24). Catalysed by porphobilinogen synthase: CPI83_20960.
Step 4: Porphobilinogen => Hydroxymethylbilane. 4 Porphobilinogen + H2O <=> Hydroxymethylbilane + 4 Ammonia (R00084, EC 2.5.1.61). Catalysed by hydroxymethylbilane synthase: CPI83_20970.
Step 5: Hydroxymethylbilane => Uroporphyrinogen III. Hydroxymethylbilane <=> Uroporphyrinogen III + H2O (R03165, EC 4.2.1.75). Catalysed by uroporphyrinogen-III synthase: CPI83_09325, CPI83_18255; uroporphyrinogen III methyltransferase / synthase: CPI83_20965.
Step 6: Uroporphyrinogen III => Coproporphyrinogen III. Uroporphyrinogen III <=> Coproporphyrinogen III + 4 CO2 (R03197, EC 4.1.1.37). Catalysed by uroporphyrinogen decarboxylase: CPI83_15675.
Step 7: Coproporphyrinogen III => Coproporphyrin III. Coproporphyrinogen III + 3 Oxygen <=> Coproporphyrin III + 3 Hydrogen peroxide (R04178, EC 1.3.3.15). Catalysed by protoporphyrinogen/coproporphyrinogen III oxidase: CPI83_15670.
Step 8: Coproporphyrin III => Fe-coproporphyrin III. Fe-coproporphyrin III + 2 H+ <=> Coproporphyrin III + Fe2+ (R11329, EC 4.99.1.9). Catalysed by protoporphyrin/coproporphyrin ferrochelatase: CPI83_14685.
Step 9: Fe-coproporphyrin III => Heme. Fe-coproporphyrin III + 2 Hydrogen peroxide <=> Heme + 2 CO2 + 4 H2O (R11522, EC 1.3.98.5). Catalysed by hydrogen peroxide-dependent heme synthase: CPI83_15665.

[Siroheme biosynthesis, glutamyl-tRNA => siroheme (module M00846, complete in this genome)]
Step 1: L-Glutamyl-tRNA(Glu) => (S)-4-Amino-5-oxopentanoate. Reaction R04109 (CPI83_20975), as in step 1 of module M00926.
Step 2: (S)-4-Amino-5-oxopentanoate => 5-Aminolevulinate. Reaction R02272 (hemL), as in step 2 of module M00926.
Step 3: 5-Aminolevulinate => Porphobilinogen. Reaction R00036 (CPI83_20960), as in step 3 of module M00926.
Step 4: Porphobilinogen => Hydroxymethylbilane. Reaction R00084 (CPI83_20970), as in step 4 of module M00926.
Step 5: Hydroxymethylbilane => Uroporphyrinogen III. Reaction R03165 (CPI83_09325, CPI83_18255, CPI83_20965), as in step 5 of module M00926.
Step 6: Uroporphyrinogen III => Precorrin 2. 2 S-Adenosyl-L-methionine + Uroporphyrinogen III <=> 2 S-Adenosyl-L-homocysteine + Precorrin 2 (R03194, EC 2.1.1.107). Catalysed by uroporphyrin-III C-methyltransferase / precorrin-2 dehydrogenase / sirohydrochlorin ferrochelatase: cobA (CPI83_16830); uroporphyrinogen III methyltransferase / synthase: CPI83_20965.
Step 7: Precorrin 2 => Sirohydrochlorin. Precorrin 2 + NAD+ <=> Sirohydrochlorin + NADH + H+ (R03947, EC 1.3.1.76). Catalysed by uroporphyrin-III C-methyltransferase / precorrin-2 dehydrogenase / sirohydrochlorin ferrochelatase: cobA.
Step 8: Sirohydrochlorin => Siroheme. Siroheme + 2 H+ <=> Fe2+ + Sirohydrochlorin (R02864, EC 4.99.1.4). Catalysed by uroporphyrin-III C-methyltransferase / precorrin-2 dehydrogenase / sirohydrochlorin ferrochelatase: cobA.

[Cobalamin biosynthesis, aerobic, uroporphyrinogen III => precorrin 2 => cobyrinate a,c-diamide (module M00925, partly present)]
Step 1: Uroporphyrinogen III => Precorrin 2. Reaction R03194 (cobA, CPI83_20965), as in step 6 of module M00846.
Step 2: Precorrin 2 => Precorrin 3A. S-Adenosyl-L-methionine + Precorrin 2 <=> S-Adenosyl-L-homocysteine + Precorrin 3A + H+ (R03948, EC 2.1.1.130). Catalysed by precorrin-2 C20-methyltransferase / precorrin-3B C17-methyltransferase: CPI83_14345.
Step 3: Precorrin 3A => Precorrin 3B. Precorrin 3A + Oxygen + NADH + H+ <=> Precorrin 3B + NAD+ + H2O (R05217, EC 1.14.13.83). Catalysed by precorrin-3B synthase: cobG (CPI83_14355).
Step 4: Precorrin 3B => Precorrin 4. S-Adenosyl-L-methionine + Precorrin 3B <=> S-Adenosyl-L-homocysteine + Precorrin 4 (R05180, EC 2.1.1.131). Catalysed by precorrin-2 C20-methyltransferase / precorrin-3B C17-methyltransferase: CPI83_14345.
Step 5: Precorrin 4 => Precorrin 5. S-Adenosyl-L-methionine + Precorrin 4 <=> S-Adenosyl-L-homocysteine + Precorrin 5 (R05181, EC 2.1.1.133). Catalysed by precorrin-4/cobalt-precorrin-4 C11-methyltransferase: cobM (CPI83_14270).
Step 6: Precorrin 5 => Precorrin 6X. Precorrin 6X + Acetate + S-Adenosyl-L-homocysteine <=> Precorrin 5 + S-Adenosyl-L-methionine + H2O (R05219, EC 2.1.1.152). Catalysed by precorrin-6A synthase: CPI83_07935.
Step 7: Precorrin 6X => Precorrin 6Y. Precorrin 6Y + NADP+ <=> Precorrin 6X + NADPH + H+ (R05150, EC 1.3.1.54). Catalysed by precorrin-6A/cobalt-precorrin-6A reductase: CPI83_14275.
Step 8: Precorrin 6Y => Precorrin 8X. 2 S-Adenosyl-L-methionine + Precorrin 6Y <=> 2 S-Adenosyl-L-homocysteine + Precorrin 8X + CO2 (R05149, EC 2.1.1.132). Catalysed by precorrin-6B C5,15-methyltransferase / cobalt-precorrin-6B C5,C15-methyltransferase: CPI83_14265.
Step 9: Precorrin 8X <=> Hydrogenobyrinate (R05177, EC 5.4.99.61). Catalysed by precorrin-8X/cobalt-precorrin-8 methylmutase: CPI83_14350.
Step 10: Hydrogenobyrinate => Hydrogenobyrinate a,c diamide. Hydrogenobyrinate + 2 L-Glutamine + 2 ATP + 2 H2O <=> Hydrogenobyrinate a,c diamide + 2 Orthophosphate + 2 L-Glutamate + 2 ADP (R05224, EC 6.3.5.9). Catalysed by cobyrinic acid a,c-diamide synthase: CPI83_16840.
Step 11: Hydrogenobyrinate a,c diamide => Cob(II)yrinate a,c diamide. Hydrogenobyrinate a,c diamide + Cobalt ion + ATP + H2O <=> Cob(II)yrinate a,c diamide + Orthophosphate + ADP + H+ (R05227, EC 6.6.1.2). Catalysed by cobaltochelatase CobN: CPI83_14360.

[Heme biosynthesis, plants and bacteria, glutamate => heme (module M00121, partly present)]
Step 1: L-Glutamate => L-Glutamyl-tRNA(Glu). tRNA(Glu) + L-Glutamate + ATP <=> L-Glutamyl-tRNA(Glu) + Diphosphate + AMP (R05578, EC 6.1.1.17). Catalysed by glutamyl-tRNA synthetase: CPI83_17540, CPI83_27115.
Step 2: L-Glutamyl-tRNA(Glu) => (S)-4-Amino-5-oxopentanoate. Reaction R04109 (CPI83_20975), as in step 1 of module M00926.
Step 3: (S)-4-Amino-5-oxopentanoate => 5-Aminolevulinate. Reaction R02272 (hemL), as in step 2 of module M00926.
Step 4: 5-Aminolevulinate => Porphobilinogen. Reaction R00036 (CPI83_20960), as in step 3 of module M00926.
Step 5: Porphobilinogen => Hydroxymethylbilane. Reaction R00084 (CPI83_20970), as in step 4 of module M00926.
Step 6: Hydroxymethylbilane => Uroporphyrinogen III. Reaction R03165 (CPI83_09325, CPI83_18255, CPI83_20965), as in step 5 of module M00926.
Step 7: Uroporphyrinogen III => Coproporphyrinogen III. Reaction R03197 (CPI83_15675), as in step 6 of module M00926.
Step 8: Coproporphyrinogen III => Protoporphyrinogen IX. Reaction R03220 or R06895.
Step 9: Protoporphyrinogen IX => Protoporphyrin. Protoporphyrinogen IX + 3 Oxygen <=> Protoporphyrin + 3 Hydrogen peroxide (R03222, EC 1.3.3.4). Catalysed by protoporphyrinogen/coproporphyrinogen III oxidase: CPI83_15670.
Step 10: Protoporphyrin => Heme. Protoporphyrin + Fe2+ <=> Heme + 2 H+ (R00310, EC 4.98.1.1). Catalysed by protoporphyrin/coproporphyrin ferrochelatase: CPI83_14685.

[Further reactions]
- Cobalt-sirohydrochlorin => Cobalt-factor III. Cobalt-sirohydrochlorin + S-Adenosyl-L-methionine <=> Cobalt-factor III + S-Adenosyl-L-homocysteine (R05808, EC 2.1.1.151). Catalysed by precorrin-2 C20-methyltransferase / precorrin-3B C17-methyltransferase: CPI83_14345.
- Cobalt-precorrin 4 => Cobalt-precorrin 5A. Cobalt-precorrin 4 + S-Adenosyl-L-methionine <=> Cobalt-precorrin 5A + S-Adenosyl-L-homocysteine (R05810, EC 2.1.1.271). Catalysed by precorrin-4/cobalt-precorrin-4 C11-methyltransferase: cobM.
- Cobalt-precorrin 5A => Cobalt-precorrin 5B. Cobalt-precorrin 5A + H2O <=> Cobalt-precorrin 5B + Acetaldehyde (R07772, EC 3.7.1.12). Catalysed by cobalt-precorrin 5A hydrolase: CPI83_16835.
- Cobalt-precorrin 6 => Cobalt-dihydro-precorrin 6. Cobalt-precorrin 6 + NADH + H+ <=> Cobalt-dihydro-precorrin 6 + NAD+ (R05812, EC 1.3.1.106). Catalysed by precorrin-6A/cobalt-precorrin-6A reductase: CPI83_14275.
- Cobalt-dihydro-precorrin 6 => Cobalt-precorrin 7. Cobalt-dihydro-precorrin 6 + S-Adenosyl-L-methionine <=> Cobalt-precorrin 7 + S-Adenosyl-L-homocysteine + CO2 (R07774, EC 2.1.1.196). Catalysed by precorrin-6B C5,15-methyltransferase / cobalt-precorrin-6B C5,C15-methyltransferase: CPI83_14265.
- Cobalt-precorrin 7 => Cobalt-precorrin 8. Cobalt-precorrin 7 + S-Adenosyl-L-methionine <=> Cobalt-precorrin 8 + S-Adenosyl-L-homocysteine (R07775, EC 2.1.1.289). Catalysed by precorrin-6B C5,15-methyltransferase / cobalt-precorrin-6B C5,C15-methyltransferase: CPI83_14265.
- Cobalt-precorrin 8 <=> Cobyrinate (R05814, EC 5.4.99.60). Catalysed by precorrin-8X/cobalt-precorrin-8 methylmutase: CPI83_14350.
- Cobyrinate => Cob(II)yrinate a,c diamide. Cobyrinate + 2 L-Glutamine + 2 ATP + 2 H2O <=> Cob(II)yrinate a,c diamide + 2 L-Glutamate + 2 ADP + 2 Orthophosphate (R05815, EC 6.3.5.11). Catalysed by cobyrinic acid a,c-diamide synthase: CPI83_16840.
- Cob(I)yrinate a,c diamide => Adenosyl cobyrinate a,c diamide. Cob(I)yrinate a,c diamide + ATP <=> Adenosyl cobyrinate a,c diamide + Triphosphate (R05220, EC 2.5.1.17). Catalysed by cob(I)alamin adenosyltransferase: CPI83_10680; cob(I)alamin adenosyltransferase: cobO.
- Uroporphyrinogen I => Coproporphyrinogen I. Uroporphyrinogen I <=> Coproporphyrinogen I + 4 CO2 (R04972, EC 4.1.1.37). Catalysed by uroporphyrinogen decarboxylase: CPI83_15675.
- Protoporphyrin => Magnesium protoporphyrin. ATP + Protoporphyrin + Magnesium cation + H2O <=> ADP + Orthophosphate + Magnesium protoporphyrin + 2 H+ (R03877, EC 6.6.1.1). Catalysed by magnesium chelatase subunit D: CPI83_16850; magnesium chelatase subunit I: CPI83_08145.
- Fe2+ => Fe3+. Oxygen + 4 Fe2+ + 4 H+ <=> 4 Fe3+ + 2 H2O (R00078, EC 1.16.3.1). Catalysed by bacterioferritin B: CPI83_27990, CPI83_28025; multicopper oxidase: CPI83_03420, CPI83_03460.
- Heme => Heme O. Heme + H2O + trans,trans-Farnesyl diphosphate <=> Heme O + Diphosphate (R07411, EC 2.5.1.141). Catalysed by heme o synthase: CPI83_14835.
- Heme O => Heme A. Heme O + H2O + 2 Acceptor <=> Heme A + 2 Reduced acceptor (R07412, EC 1.17.99.9). Catalysed by heme a synthase: CPI83_14820.
- Heme => Biliverdin + Fe2+. Heme + 6 Reduced ferredoxin + 3 Oxygen + 6 H+ <=> Biliverdin + Fe2+ + CO + 6 Oxidized ferredoxin + 3 H2O (R11579, EC 1.14.15.20). Catalysed by heme oxygenase (biliverdin-producing, ferredoxin): CPI83_14040.
- Cob(I)alamin => Cobamide coenzyme. ATP + Cob(I)alamin <=> Triphosphate + Cobamide coenzyme (R01492, EC 2.5.1.17). Catalysed by cob(I)alamin adenosyltransferase: CPI83_10680; cob(I)alamin adenosyltransferase: cobO.
- Cobinamide => Adenosyl cobinamide. ATP + Cobinamide <=> Triphosphate + Adenosyl cobinamide (R07268, EC 2.5.1.17). Catalysed by cob(I)alamin adenosyltransferase: CPI83_10680; cob(I)alamin adenosyltransferase: cobO.

[Modules complete in this genome]
- Cobalamin biosynthesis, cobyrinate a,c-diamide => cobalamin (M00122)
- Siroheme biosynthesis, glutamyl-tRNA => siroheme (M00846)
- Heme biosynthesis, bacteria, glutamyl-tRNA => coproporphyrin III => heme (M00926)
